One subsystem of Path2Models BMID000000142727, a genome-scale metabolic model of Streptococcus thermophilus JIM 8232: 29 reactions and 19 genes.
The model assigns no subsystems; reactions are grouped by the KEGG pathway of their KEGG reaction, so a group may be only a fragment of its pathway. Arrows are two-way because the pipeline did not curate directions.

reaction | equation | compartment | EC | gene rule | PMID
L-serine hydro-lyase [adding 1-C-(indol-3-yl)glycerol 3-phosphate; L-tryptophan and glyceraldehyde-3-phosphate-forming] | H2O + D-glyceraldehyde 3-phosphate + L-tryptophan zwitterion <=> L-serine + (1S,2R)-1-C-(indol-3-yl)glycerol 3-phosphate(2-) | intracellular | 4.2.1.20 | STH8232_1828 or STH8232_1829 | -
(1S,2R)-1-C-(indol-3-yl)glycerol 3-phosphate D-glyceraldehyde-3-phosphate-lyase | indole + D-glyceraldehyde 3-phosphate <=> (1S,2R)-1-C-(indol-3-yl)glycerol 3-phosphate(2-) | intracellular | 4.1.2.8, 4.2.1.20 | STH8232_1828 | -
1-(2-Carboxyphenylamino)-1-deoxy-D-ribulose-5-phosphate carboxy-lyase(cyclizing) | H(+) + 1-(2-carboxylatophenylamino)-1-deoxy-D-ribulose 5-phosphate(3-) <=> CO(2) + H2O + (1S,2R)-1-C-(indol-3-yl)glycerol 3-phosphate(2-) | intracellular | 4.1.1.48 | STH8232_1831 | -
prephenate hydro-lyase (decarboxylating; phenylpyruvate-forming) | H(+) + prephenate <=> CO(2) + H2O + keto-phenylpyruvate | intracellular | 1.3.1.12, 4.2.1.51, 4.2.1.91 | STH8232_0841 | -
L-arogenate hydro-lyase (decarboxylating; L-phenylalanine-forming) | H(+) + L-arogenate(1-) <=> CO(2) + H2O + L-phenylalanine | intracellular | 4.2.1.51, 4.2.1.91 | STH8232_0841 | -
Prephenate:NAD+ oxidoreductase(decarboxylating) | prephenate + NAD(+) <=> NADH(2-) + CO(2) + 3-(4-hydroxyphenyl)pyruvate | intracellular | 1.3.1.12, 1.3.1.43, 1.3.1.52 | STH8232_0836 | -
L-tyrosine:2-oxoglutarate aminotransferase | 2-oxoglutarate + L-tyrosine zwitterion <=> 3-(4-hydroxyphenyl)pyruvate + L-glutamate | intracellular | 2.6.1.1, 2.6.1.5, 2.6.1.57, 2.6.1.9 | STH8232_1448 | -
Prephenate:NADP+ oxidoreductase(decarboxylating) | CO(2) + 3-(4-hydroxyphenyl)pyruvate + NADPH <=> NADP(+) + prephenate | intracellular | 1.3.1.13, 1.3.1.43 | STH8232_0836 | -
Shikimate:NADP+ 3-oxidoreductase | H(+) + NADPH + 3-Dehydroshikimate <=> NADP(+) + shikimate | intracellular | 1.1.1.25, 1.1.1.282 | STH8232_0833 | -
ATP:shikimate 3-phosphotransferase | H(+) + 3-phosphoshikimate + ADP <=> ATP + shikimate | intracellular | 2.7.1.71 | STH8232_0840 | -
Shikimate:pyrroloquinoline-quinone 3-oxidoreductase | 3-Dehydroshikimate + pyrroloquinoline quinol(3-) <=> pyrroloquinoline quinone + shikimate | intracellular | 1.1.5.8, 1.1.99.25 | STH8232_0833 | -
shikimate:NAD+ 3-oxidoreductase | H(+) + NADH(2-) + 3-Dehydroshikimate <=> shikimate + NAD(+) | intracellular | 1.1.1.-, 1.1.1.25, 1.1.1.282 | STH8232_0833 | -
L-phenylalanine:NAD+ oxidoreductase (deaminating) | H2O + NAD(+) + L-phenylalanine <=> H(+) + NADH(2-) + NH4(+) + keto-phenylpyruvate | intracellular | 1.4.1.20, 1.4.1.9 | STH8232_1448 | -
chorismate pyruvate-lyase (amino-accepting; anthranilate-forming) | H(+) + anthranilate + H2O + pyruvate <=> NH4(+) + chorismate(2-) | intracellular | 4.1.3.27 | STH8232_1833 or STH8232_1834 | -
5-O-(1-Carboxyvinyl)-3-phosphoshikimate phosphate-lyase (chorismate-forming) | chorismate(2-) + phosphate <=> 5-O-(1-carboxylatovinyl)-3-phosphonatoshikimate | intracellular | 4.2.3.5 | STH8232_0835 | -
Phosphoenolpyruvate:3-phosphoshikimate 5-O-(1-carboxyvinyl)-transferase | 3-phosphoshikimate + phosphoenolpyruvate <=> 5-O-(1-carboxylatovinyl)-3-phosphonatoshikimate + phosphate | intracellular | 2.5.1.19 | STH8232_0839 | -
Chorismate pyruvate-lyase (amino-accepting) | H(+) + anthranilate + pyruvate + L-glutamate <=> chorismate(2-) + L-glutamine zwitterion | intracellular | 4.1.3.27 | STH8232_1833 or STH8232_1834 | -
Chorismate pyruvatemutase | chorismate(2-) <=> prephenate | intracellular | 5.4.99.5 | STH8232_1381 | -
L-Phenylalanine:oxygen oxidoreductase (deaminating) | H2O + dioxygen + L-phenylalanine <=> NH4(+) + keto-phenylpyruvate + hydrogen peroxide | intracellular | 1.4.3.2 | STH8232_1448 | -
L-Tyrosine:oxygen oxidoreductase (deaminating) | H(+) + H2O + dioxygen + L-tyrosine zwitterion <=> H(+) + NH4(+) + 3-(4-hydroxyphenyl)pyruvate + hydrogen peroxide | intracellular | 1.4.3.2 | STH8232_1448 | -
L-tyrosine:pyruvate aminotransferase | pyruvate + L-tyrosine zwitterion <=> 3-(4-hydroxyphenyl)pyruvate + L-alanine zwitterion | intracellular | 2.6.1.58 | STH8232_1448 | -
L-phenylalanine:pyruvate aminotransferase | pyruvate + L-phenylalanine <=> keto-phenylpyruvate + L-alanine zwitterion | intracellular | 2.6.1.58 | STH8232_1448 | -
L-Phenylalanine:2-oxoglutarate aminotransferase | 2-oxoglutarate + L-phenylalanine <=> keto-phenylpyruvate + L-glutamate | intracellular | 2.6.1.1, 2.6.1.24, 2.6.1.42, 2.6.1.5, 2.6.1.57, 2.6.1.58, 2.6.1.60, 2.6.1.7, 2.6.1.9 | STH8232_1448 | -
L-serine hydro-lyase (adding indole; L-tryptophan-forming) | H2O + L-tryptophan zwitterion <=> indole + L-serine | intracellular | 4.2.1.122, 4.2.1.20 | STH8232_1829 or STH8232_1828 | -
Phosphoenolpyruvate:D-erythrose-4-phosphate C-(1-carboxyvinyl)transferase (phosphate hydrolysing, 2-carboxy-2-oxoethyl-forming) | H2O + D-erythrose 4-phosphate(2-) + phosphoenolpyruvate <=> 7-phospho-2-dehydro-3-deoxy-D-arabino-heptonate + phosphate | intracellular | 2.5.1.54, 4.1.2.15 | STH8232_1993 or STH8232_1994 | -
2-Dehydro-3-deoxy-D-arabino-heptonate 7-phosphate phosphate-lyase (cyclyzing) | (-)-3-dehydroquinate + phosphate <=> 7-phospho-2-dehydro-3-deoxy-D-arabino-heptonate | intracellular | 4.2.3.4, 4.6.1.3 | STH8232_0834 | -
N-(5-Phospho-D-ribosyl)anthranilate:pyrophosphate phosphoribosyl-transferase | anthranilate + 5-phosphoribosyl diphosphate <=> diphosphate(3-) + N-(5-phosphonato-beta-D-ribosyl)anthranilate | intracellular | 2.4.2.18 | STH8232_1832 | -
N-(5-Phospho-beta-D-ribosyl)anthranilate ketol-isomerase | N-(5-phosphonato-beta-D-ribosyl)anthranilate <=> 1-(2-carboxylatophenylamino)-1-deoxy-D-ribulose 5-phosphate(3-) | intracellular | 5.3.1.24 | STH8232_1830 | -
3-Dehydroquinate hydro-lyase | H2O + 3-Dehydroshikimate <=> (-)-3-dehydroquinate | intracellular | 4.2.1.10 | STH8232_0832 | -

Subsystem: Phenylalanine, tyrosine and tryptophan biosynthesis